One subsystem of KBase model GCF_000758725.1, a genome-scale metabolic model of Paenibacillus odorifer: 98 reactions and 16 genes.
The model file names no subsystems; reactions are grouped by the subsystem or pathway that their identifiers have in BiGG, VMH, KEGG or MetaCyc, so a group may be only a fragment of its pathway.

1. Lysophospholipase L1 (2-acylglycerophosphoethanolamine, n-C16:1) (periplasm), EC 3.1.1.5
   H2O + 1-Acyl-sn-glycero-3-phosphoethanolamine hexadec-9-enoyl <=> H+ + Glycerophosphoethanolamine + hexadecenoate  (cytosol)
   Genes: PODO_RS06085

2. Lysophospholipase L2 (2-acylglycerophosphoethanolamine, n-C12:0), EC 3.1.1.5
   H2O + 2-Acyl-sn-glycero-3-phosphoethanolamine dodecanoyl <=> H+ + Glycerophosphoethanolamine + ddca  (cytosol)
   Genes: PODO_RS06085

3. Lysophospholipase L1 (2-acylglycerophosphoethanolamine, n-C18:1) (periplasm), EC 3.1.1.5
   H2O + L-2-Lysophosphatidylethanolamine <=> H+ + Glycerophosphoethanolamine + octadecenoate  (cytosol)
   Genes: PODO_RS06085

4. Lysophospholipase L2 (2-acylglycerophosphoethanolamine, n-C16:0), EC 3.1.1.5
   H2O + 2-Acyl-sn-glycero-3-phosphoethanolamine (n-C16:0) <=> H+ + Palmitate + Glycerophosphoethanolamine  (cytosol)
   Genes: PODO_RS06085

5. Lysophospholipase L1 (2-acylglycerophosphotidate, n-C16:0) (periplasm), EC 3.1.1.5
   H2O + 1-hexadecanoyl-sn-glycerol 3-phosphate <=> 2 H+ + Glycerol-3-phosphate + Palmitate  (cytosol)
   Genes: PODO_RS06085

6. Lysophospholipase L2 (2-acylglycerophosphotidate, n-C12:0), EC 3.1.1.5
   H2O + 2-dodecanoyl-sn-glycerol 3-phosphate <=> 2 H+ + Glycerol-3-phosphate + ddca  (cytosol)
   Genes: PODO_RS06085

7. Lysophospholipase L1 (2-acylglycerophosphotidate, n-C12:0) (periplasm), EC 3.1.1.5
   H2O + 1-dodecanoyl-sn-glycerol 3-phosphate <=> H+ + Glycerol-3-phosphate + ddca  (cytosol)
   Genes: PODO_RS06085

8. Lysophospholipase L2 (2-acylglycerophosphotidate, n-C18:1), EC 3.1.1.5
   H2O + 2-octadec-11-enoyl-sn-glycerol 3-phosphate <=> 2 H+ + Glycerol-3-phosphate + octadecenoate  (cytosol)
   Genes: PODO_RS06085

9. Lysophospholipase L1 (2-acylglycerophosphotidate, n-C18:1) (periplasm), EC 3.1.1.5
   H2O + 1-octadec-11-enoyl-sn-glycerol 3-phosphate <=> 2 H+ + Glycerol-3-phosphate + octadecenoate  (cytosol)
   Genes: PODO_RS06085

10. sn-Glycerol-3-phosphate:NADP+ 2-oxidoreductase, EC 1.1.1.94
   NADP + Glycerol-3-phosphate <=> NADPH + H+ + Glycerone-phosphate  (cytosol)
   Genes: PODO_RS20170
   KEGG R00844

11. sn-Glycerol-3-phosphate:NAD+ 2-oxidoreductase, EC 1.1.1.8, 1.1.1.94
   NAD + Glycerol-3-phosphate <=> NADH + H+ + Glycerone-phosphate  (cytosol)
   Genes: PODO_RS20170
   KEGG R00842

12. glycerol-3-phosphate acyltransferase (C18:0), EC 2.3.1.15
   H+ + Glycerol-3-phosphate + Octadecanoyl-ACP => ACP + 1-octadecanoyl-sn-glycerol 3-phosphate  (cytosol)
   Genes: plsY [PODO_RS20175] and plsX [PODO_RS13070] and PODO_RS17360

13. Lysophospholipase L1 (2-acylglycerophosphotidate, n-C18:0) (periplasm), EC 3.1.1.5
   H2O + 1-octadecanoyl-sn-glycerol 3-phosphate <=> H+ + Glycerol-3-phosphate + ocdca  (cytosol)
   Genes: PODO_RS06085

14. Phosphatidylglycerol synthase (n-C16:0), EC 2.7.8.5
   Glycerol-3-phosphate + CDP-1,2-dihexadecanoylglycerol <=> CMP + Phosphatidylglycerophosphate dihexadecanoyl  (cytosol)
   Genes: pgsA [PODO_RS17655]

15. Phosphatidylglycerol synthase (n-C18:1), EC 2.7.8.5
   Glycerol-3-phosphate + CDP-1,2-dioctadec-11-enoylglycerol <=> CMP + Phosphatidylglycerophosphate dioctadec-11-enoyl  (cytosol)
   Genes: pgsA [PODO_RS17655]

16. Lysophospholipase L2 (2-acylglycerophosphotidate, n-C18:0), EC 3.1.1.5
   H2O + 2-octadecanoyl-sn-glycerol 3-phosphate <=> 2 H+ + Glycerol-3-phosphate + ocdca  (cytosol)
   Genes: PODO_RS06085

17. Lysophospholipase L2 (2-acylglycerophosphotidate, n-C16:1), EC 3.1.1.5
   H2O + 2-hexadec-9-enoyl-sn-glycerol 3-phosphate <=> 2 H+ + Glycerol-3-phosphate + hexadecenoate  (cytosol)
   Genes: PODO_RS06085

18. glycerol-3-phosphate acyltransferase (C12:0), EC 2.3.1.15
   Glycerol-3-phosphate + Dodecanoyl-ACP => ACP + 1-dodecanoyl-sn-glycerol 3-phosphate  (cytosol)
   Genes: plsX [PODO_RS13070] and plsY [PODO_RS20175] and PODO_RS17360

19. 1-tetradecanoyl-sn-glycerol 3-phosphate O-acyltransferase (n-C12:0), EC 2.3.1.51
   H+ + Dodecanoyl-ACP + 1-dodecanoyl-sn-glycerol 3-phosphate => ACP + 1,2-didodecanoyl-sn-glycerol 3-phosphate  (cytosol)
   Genes: PODO_RS20190

20. CDP-diacylglycerol synthetase (n-C12:0), EC 2.7.7.41
   CTP + 1,2-didodecanoyl-sn-glycerol 3-phosphate <=> PPi + H+ + CDP-1,2-didodecanoylglycerol  (cytosol)
   Genes: PODO_RS29100 and PODO_RS17835

21. Phosphatidylserine syntase (n-C12:0), EC 2.7.8.8
   L-Serine + CDP-1,2-didodecanoylglycerol => CMP + 2 H+ + phosphatidylserine didodecanoyl  (cytosol)
   Genes: pssA [PODO_RS27155] and pssA [PODO_RS08655]

22. Phosphatidylserine decarboxylase (n-C12:0), EC 4.1.1.65
   2 H+ + phosphatidylserine didodecanoyl <=> CO2 + phosphatidylethanolamine didodecanoyl  (cytosol)
   Genes: asd [PODO_RS24805]

23. Phosphatidylglycerol synthase (n-C12:0), EC 2.7.8.5
   Glycerol-3-phosphate + CDP-1,2-didodecanoylglycerol <=> CMP + Phosphatidylglycerophosphate didodecanoyl  (cytosol)
   Genes: pgsA [PODO_RS17655]

24. diacylglycerol kinase (n-C12:0), EC 2.7.1.107
   ATP + 1,2-Diacyl-sn-glycerol didodecanoyl <=> ADP + 1,2-didodecanoyl-sn-glycerol 3-phosphate  (cytosol)
   Genes: PODO_RS22910

25. Phosphatidylglycerol synthase (n-C18:0), EC 2.7.8.5
   Glycerol-3-phosphate + CDP-1,2-dioctadecanoylglycerol <=> CMP + Phosphatidylglycerophosphate dioctadecanoyl  (cytosol)
   Genes: pgsA [PODO_RS17655]

26. phosphatidylglycerol phosphate phosphatase (n-C18:0), EC 3.1.3.27
   H2O + Phosphatidylglycerophosphate dioctadecanoyl => Phosphate + H+ + Phosphatidylglycerol dioctadecanoyl  (cytosol)

27. Lysophospholipase L2 (2-acylglycerophosphotidate, n-C16:0), EC 3.1.1.5
   H2O + 2-hexadecanoyl-sn-glycerol 3-phosphate <=> 2 H+ + Glycerol-3-phosphate + Palmitate  (cytosol)
   Genes: PODO_RS06085

28. glycerol-3-phosphate acyltransferase (C14:0), EC 2.3.1.15
   Glycerol-3-phosphate + Myristoyl-ACP => ACP + 1-tetradecanoyl-sn-glycerol 3-phosphate  (cytosol)
   Genes: plsX [PODO_RS13070] and plsY [PODO_RS20175] and PODO_RS17360

29. 1-tetradecanoyl-sn-glycerol 3-phosphate O-acyltransferase (n-C14:0), EC 2.3.1.51
   H+ + Myristoyl-ACP + 1-tetradecanoyl-sn-glycerol 3-phosphate => ACP + 1,2-ditetradecanoyl-sn-glycerol 3-phosphate  (cytosol)
   Genes: PODO_RS20190

30. CDP-diacylglycerol synthetase (n-C14:0), EC 2.7.7.41
   CTP + 1,2-ditetradecanoyl-sn-glycerol 3-phosphate <=> PPi + H+ + CDP-1,2-ditetradecanoylglycerol  (cytosol)
   Genes: PODO_RS29100 and PODO_RS17835

31. Phosphatidylserine syntase (n-C14:0), EC 2.7.8.8
   L-Serine + CDP-1,2-ditetradecanoylglycerol => CMP + 2 H+ + phosphatidylserine ditetradecanoyl  (cytosol)
   Genes: pssA [PODO_RS27155] and pssA [PODO_RS08655]

32. Phosphatidylserine decarboxylase (n-C14:0), EC 4.1.1.65
   2 H+ + phosphatidylserine ditetradecanoyl <=> CO2 + phosphatidylethanolamine ditetradecanoyl  (cytosol)
   Genes: asd [PODO_RS24805]

33. Phosphatidylglycerol synthase (n-C14:0), EC 2.7.8.5
   Glycerol-3-phosphate + CDP-1,2-ditetradecanoylglycerol <=> CMP + Phosphatidylglycerophosphate ditetradecanoyl  (cytosol)
   Genes: pgsA [PODO_RS17655]

34. diacylglycerol kinase (n-C14:0), EC 2.7.1.107
   ATP + 1,2-Diacyl-sn-glycerol ditetradecanoyl <=> ADP + 1,2-ditetradecanoyl-sn-glycerol 3-phosphate  (cytosol)
   Genes: PODO_RS22910

35. Lysophospholipase L1 (2-acylglycerophosphotidate, n-C14:0) (periplasm), EC 3.1.1.5
   H2O + 1-tetradecanoyl-sn-glycerol 3-phosphate <=> H+ + Glycerol-3-phosphate + Myristic acid  (cytosol)
   Genes: PODO_RS06085

36. glycerol-3-phosphate acyltransferase (C18:1), EC 2.3.1.15
   2 H+ + Glycerol-3-phosphate + Octadecenoyl-ACP => ACP + 1-octadec-11-enoyl-sn-glycerol 3-phosphate  (cytosol)
   Genes: plsY [PODO_RS20175] and plsX [PODO_RS13070] and PODO_RS17360

37. 1-octadec-7-enoyl-sn-glycerol 3-phosphate O-acyltransferase (n-C18:1), EC 2.3.1.51
   H+ + Octadecenoyl-ACP + 1-octadec-11-enoyl-sn-glycerol 3-phosphate => ACP + 1,2-dioctadec-11-enoyl-sn-glycerol 3-phosphate  (cytosol)
   Genes: PODO_RS20190

38. diacylglycerol kinase (n-C18:1), EC 2.7.1.107
   ATP + 1,2-Diacyl-sn-glycerol dioctadec-11-enoyl <=> ADP + 1,2-dioctadec-11-enoyl-sn-glycerol 3-phosphate  (cytosol)
   Genes: PODO_RS22910

39. CDP-diacylglycerol synthetase (n-C18:1), EC 2.7.7.41
   CTP + 1,2-dioctadec-11-enoyl-sn-glycerol 3-phosphate <=> PPi + H+ + CDP-1,2-dioctadec-11-enoylglycerol  (cytosol)
   Genes: PODO_RS29100 and PODO_RS17835

40. Phosphatidylserine syntase (n-C18:1), EC 2.7.8.8
   L-Serine + CDP-1,2-dioctadec-11-enoylglycerol => CMP + 2 H+ + phosphatidylserine dioctadec-11-enoyl  (cytosol)
   Genes: pssA [PODO_RS27155] and pssA [PODO_RS08655]

41. Phosphatidylserine decarboxylase (n-C18:1), EC 4.1.1.65
   2 H+ + phosphatidylserine dioctadec-11-enoyl <=> CO2 + phosphatidylethanolamine dioctadec-11-enoyl  (cytosol)
   Genes: asd [PODO_RS24805]

42. Phosphatidylglycerol synthase (n-C14:1), EC 2.7.8.5
   Glycerol-3-phosphate + CDP-1,2-ditetradec-7-enoylglycerol <=> CMP + Phosphatidylglycerophosphate ditetradec-7-enoyl  (cytosol)
   Genes: pgsA [PODO_RS17655]

43. Lysophospholipase L2 (2-acylglycerophosphotidate, n-C14:0), EC 3.1.1.5
   H2O + 2-tetradecanoyl-sn-glycerol 3-phosphate <=> 2 H+ + Glycerol-3-phosphate + Myristic acid  (cytosol)
   Genes: PODO_RS06085

44. glycerol-3-phosphate acyltransferase (C14:1), EC 2.3.1.15
   2 H+ + Glycerol-3-phosphate + Tetradecenoyl-ACP => ACP + 1-tetradec-7-enoyl-sn-glycerol 3-phosphate  (cytosol)
   Genes: plsX [PODO_RS13070] and plsY [PODO_RS20175] and PODO_RS17360

45. Lysophospholipase L1 (2-acylglycerophosphotidate, n-C14:1) (periplasm), EC 3.1.1.5
   H2O + 1-tetradec-7-enoyl-sn-glycerol 3-phosphate => 2 H+ + Glycerol-3-phosphate + tetradecenoate  (cytosol)
   Genes: PODO_RS06085

46. glycerol-3-phosphate acyltransferase (C16:1), EC 2.3.1.15
   2 H+ + Glycerol-3-phosphate + Hexadecenoyl-ACP => ACP + 1-hexadec-9-enoyl-sn-glycerol 3-phosphate  (cytosol)
   Genes: plsX [PODO_RS13070] and plsY [PODO_RS20175] and PODO_RS17360

47. 1-hexadec-7-enoyl-sn-glycerol 3-phosphate O-acyltransferase (n-C16:1), EC 2.3.1.51
   H+ + Hexadecenoyl-ACP + 1-hexadec-9-enoyl-sn-glycerol 3-phosphate => ACP + 1,2-dihexadec-9-enoyl-sn-glycerol 3-phosphate  (cytosol)
   Genes: PODO_RS20190

48. CDP-diacylglycerol synthetase (n-C16:1), EC 2.7.7.41
   CTP + 1,2-dihexadec-9-enoyl-sn-glycerol 3-phosphate <=> PPi + H+ + CDP-1,2-dihexadec-9-enoylglycerol  (cytosol)
   Genes: PODO_RS29100 and PODO_RS17835

49. Phosphatidylserine syntase (n-C16:1), EC 2.7.8.8
   L-Serine + CDP-1,2-dihexadec-9-enoylglycerol => CMP + 2 H+ + phosphatidylserine dihexadec-9-enoyl  (cytosol)
   Genes: pssA [PODO_RS27155] and pssA [PODO_RS08655]

50. Phosphatidylserine decarboxylase (n-C16:1), EC 4.1.1.65
   2 H+ + phosphatidylserine dihexadec-9-enoyl <=> CO2 + phosphatidylethanolamine dihexadec-9enoyl  (cytosol)
   Genes: asd [PODO_RS24805]

51. Phosphatidylglycerol synthase (n-C16:1), EC 2.7.8.5
   Glycerol-3-phosphate + CDP-1,2-dihexadec-9-enoylglycerol <=> CMP + Phosphatidylglycerophosphate dihexadec-9-enoyl  (cytosol)
   Genes: pgsA [PODO_RS17655]

52. diacylglycerol kinase (n-C16:1), EC 2.7.1.107
   ATP + 1,2-Diacyl-sn-glycerol dihexadec-9-enoyl <=> ADP + 1,2-dihexadec-9-enoyl-sn-glycerol 3-phosphate  (cytosol)
   Genes: PODO_RS22910

53. Lysophospholipase L1 (2-acylglycerophosphotidate, n-C16:1) (periplasm), EC 3.1.1.5
   H2O + 1-hexadec-9-enoyl-sn-glycerol 3-phosphate <=> 2 H+ + Glycerol-3-phosphate + hexadecenoate  (cytosol)
   Genes: PODO_RS06085

54. glycerol-3-phosphate acyltransferase (C16:0), EC 2.3.1.15
   2 H+ + Glycerol-3-phosphate + Palmitoyl-ACP => ACP + 1-hexadecanoyl-sn-glycerol 3-phosphate  (cytosol)
   Genes: plsX [PODO_RS13070] and plsY [PODO_RS20175] and PODO_RS17360

55. 1-hexadecanoyl-sn-glycerol 3-phosphate O-acyltransferase (n-C16:0), EC 2.3.1.51
   H+ + Palmitoyl-ACP + 1-hexadecanoyl-sn-glycerol 3-phosphate => ACP + 1,2-dihexadecanoyl-sn-glycerol 3-phosphate  (cytosol)
   Genes: PODO_RS20190

56. diacylglycerol kinase (n-C16:0), EC 2.7.1.107
   ATP + 1,2-Diacyl-sn-glycerol dihexadecanoyl <=> ADP + 1,2-dihexadecanoyl-sn-glycerol 3-phosphate  (cytosol)
   Genes: PODO_RS22910

57. CDP-diacylglycerol synthetase (n-C16:0), EC 2.7.7.41
   CTP + 1,2-dihexadecanoyl-sn-glycerol 3-phosphate <=> PPi + H+ + CDP-1,2-dihexadecanoylglycerol  (cytosol)
   Genes: PODO_RS29100 and PODO_RS17835

58. Phosphatidylserine syntase (n-C16:0), EC 2.7.8.8
   L-Serine + CDP-1,2-dihexadecanoylglycerol => CMP + 2 H+ + phosphatidylserine dihexadecanoyl  (cytosol)
   Genes: pssA [PODO_RS27155] and pssA [PODO_RS08655]

59. Phosphatidylserine decarboxylase (n-C16:0), EC 4.1.1.65
   2 H+ + phosphatidylserine dihexadecanoyl <=> CO2 + phosphatidylethanolamine dihexadecanoyl  (cytosol)
   Genes: asd [PODO_RS24805]

60. CTP:sn-glycerol-3-phosphate cytidylyltransferase, EC 2.7.7.39
   CTP + Glycerol-3-phosphate => PPi + CDPglycerol  (cytosol)
   KEGG R00856

61. Lysophospholipase L1 (2-acylglycerophosphoglycerol, n-C16:1) (periplasm), EC 3.1.1.5
   H2O + 1-Acyl-sn-glycero-3-phosphoglycerol hexadec-9-enoyl <=> H+ + Glycerophosphoglycerol + hexadecenoate  (cytosol)
   Genes: PODO_RS06085

62. Glycerophosphodiester phosphodiesterase (Glycerophosphoglycerol), EC 3.1.4.46
   H2O + Glycerophosphoglycerol => H+ + Glycerol-3-phosphate + Glycerol  (cytosol)
   Genes: PODO_RS09915 and PODO_RS14680 and PODO_RS05080 and PODO_RS27255

63. Lysophospholipase L2 (2-acylglycerophosphoglycerol, n-C12:0), EC 3.1.1.5
   H2O + 2-Acyl-sn-glycero-3-phosphoglycerol dodecanoyl <=> H+ + ddca + Glycerophosphoglycerol  (cytosol)
   Genes: PODO_RS06085

64. Lysophospholipase L1 (2-acylglycerophosphoethanolamine, n-C12:0) (periplasm), EC 3.1.1.5
   H2O + 1-Acyl-sn-glycero-3-phosphoethanolamine dodecanoyl <=> H+ + Glycerophosphoethanolamine + ddca  (cytosol)
   Genes: PODO_RS06085

65. Lysophospholipase L2 (2-acylglycerophosphoethanolamine, n-C18:1), EC 3.1.1.5
   H2O + 2-Acyl-sn-glycero-3-phosphoethanolamine octadec-11-enoyl <=> H+ + Glycerophosphoethanolamine + octadecenoate  (cytosol)
   Genes: PODO_RS06085

66. Lysophospholipase L2 (2-acylglycerophosphoethanolamine, n-C14:0), EC 3.1.1.5
   H2O + 2-Acyl-sn-glycero-3-phosphoethanolamine tetradecanoyl <=> H+ + Glycerophosphoethanolamine + Myristic acid  (cytosol)
   Genes: PODO_RS06085

67. Lysophospholipase L2 (2-acylglycerophosphoethanolamine, n-C18:0), EC 3.1.1.5
   H2O + 2-Acyl-sn-glycero-3-phosphoethanolamine (n-C18:0) <=> H+ + Glycerophosphoethanolamine + ocdca  (cytosol)
   Genes: PODO_RS06085

68. Lysophospholipase L1 (2-acylglycerophosphoethanolamine, n-C14:0) (periplasm), EC 3.1.1.5
   H2O + 1-Acyl-sn-glycero-3-phosphoethanolamine tetradecanoyl <=> H+ + Glycerophosphoethanolamine + Myristic acid  (cytosol)
   Genes: PODO_RS06085

69. sn-Glycero-3-phosphoethanolamine glycerophosphohydrolase, EC 3.1.4.2, 3.1.4.46
   H2O + Glycerophosphoethanolamine => H+ + Glycerol-3-phosphate + Aminoethanol  (cytosol)
   Genes: PODO_RS09915 and PODO_RS05080 and PODO_RS27255 and PODO_RS14680
   KEGG R01470

70. Lysophospholipase L1 (2-acylglycerophosphoethanolamine, n-C16:0) (periplasm), EC 3.1.1.5
   H2O + 1-Acyl-sn-glycero-3-phosphoethanolamine hexadecanoyl <=> H+ + Palmitate + Glycerophosphoethanolamine  (cytosol)
   Genes: PODO_RS06085

71. Lysophospholipase L1 (2-acylglycerophosphoglycerol, n-C16:0) (periplasm), EC 3.1.1.5
   H2O + 1-Acyl-sn-glycero-3-phosphoglycerol hexadecanoyl <=> H+ + Palmitate + Glycerophosphoglycerol  (cytosol)
   Genes: PODO_RS06085

72. Lysophospholipase L2 (2-acylglycerophosphoglycerol, n-C16:0), EC 3.1.1.5
   H2O + 2-Acyl-sn-glycero-3-phosphoglycerol hexadecanoyl <=> H+ + Palmitate + Glycerophosphoglycerol  (cytosol)
   Genes: PODO_RS06085

73. Lysophospholipase L1 (2-acylglycerophosphoglycerol, n-C18:0) (periplasm), EC 3.1.1.5
   H2O + 1-Acyl-sn-glycero-3-phosphoglycerol octadecanoyl <=> H+ + ocdca + Glycerophosphoglycerol  (cytosol)
   Genes: PODO_RS06085

74. Lysophospholipase L2 (2-acylglycerophosphoglycerol, n-C18:0), EC 3.1.1.5
   H2O + 2-Acyl-sn-glycero-3-phosphoglycerol octadecanoyl <=> H+ + ocdca + Glycerophosphoglycerol  (cytosol)
   Genes: PODO_RS06085

75. Lysophospholipase L1 (2-acylglycerophosphoglycerol, n-C14:1) (periplasm), EC 3.1.1.5
   H2O + 1-Acyl-sn-glycero-3-phosphoglycerol tetradec-7-enoyl <=> H+ + Glycerophosphoglycerol + tetradecenoate  (cytosol)
   Genes: PODO_RS06085

76. Lysophospholipase L2 (2-acylglycerophosphoglycerol, n-C14:0), EC 3.1.1.5
   H2O + 2-Acyl-sn-glycero-3-phosphoglycerol tetradecanoyl <=> H+ + Glycerophosphoglycerol + Myristic acid  (cytosol)
   Genes: PODO_RS06085

77. Lysophospholipase L2 (2-acylglycerophosphoglycerol, n-C18:1), EC 3.1.1.5
   H2O + 2-Acyl-sn-glycero-3-phosphoglycerol octadec-11-enoyl <=> H+ + Glycerophosphoglycerol + octadecenoate  (cytosol)
   Genes: PODO_RS06085

78. Lysophospholipase L1 (2-acylglycerophosphoglycerol, n-C12:0) (periplasm), EC 3.1.1.5
   H2O + 1-Acyl-sn-glycero-3-phosphoglycerol dodecanoyl <=> H+ + ddca + Glycerophosphoglycerol  (cytosol)
   Genes: PODO_RS06085

79. Lysophospholipase L1 (2-acylglycerophosphoglycerol, n-C14:0) (periplasm), EC 3.1.1.5
   H2O + 1-Acyl-sn-glycero-3-phosphoglycerol tetradecanoyl <=> H+ + Glycerophosphoglycerol + Myristic acid  (cytosol)
   Genes: PODO_RS06085

80. Lysophospholipase L1 (2-acylglycerophosphoglycerol, n-C18:1) (periplasm), EC 3.1.1.5
   H2O + 1-Acyl-sn-glycero-3-phosphoglycerol octadec-11-enoyl <=> H+ + Glycerophosphoglycerol + octadecenoate  (cytosol)
   Genes: PODO_RS06085

81. Lysophospholipase L2 (2-acylglycerophosphoglycerol, n-C16:1), EC 3.1.1.5
   H2O + 2-Acyl-sn-glycero-3-phosphoglycerol hexadec-9-enoyl <=> H+ + Glycerophosphoglycerol + hexadecenoate  (cytosol)
   Genes: PODO_RS06085

82. Lysophospholipase L2 (2-acylglycerophosphoethanolamine, n-C16:1), EC 3.1.1.5
   H2O + 2-Acyl-sn-glycero-3-phosphoethanolamine hexadec-9-enoyl <=> H+ + Glycerophosphoethanolamine + hexadecenoate  (cytosol)
   Genes: PODO_RS06085

83. Lysophospholipase L1 (2-acylglycerophosphoethanolamine, n-C14:1) (periplasm), EC 3.1.1.5
   H2O + 1-Acyl-sn-glycero-3-phosphoethanolamine tetradec-7-enoyl <=> H+ + Glycerophosphoethanolamine + tetradecenoate  (cytosol)
   Genes: PODO_RS06085

84. 1-tetradec-7-enoyl-sn-glycerol 3-phosphate O-acyltransferase (n-C14:1), EC 2.3.1.51
   H+ + Tetradecenoyl-ACP + 1-tetradec-7-enoyl-sn-glycerol 3-phosphate => ACP + 1,2-ditetradec-7-enoyl-sn-glycerol 3-phosphate  (cytosol)
   Genes: PODO_RS20190

85. diacylglycerol kinase (n-C14:1), EC 2.7.1.107
   ATP + 1,2-Diacyl-sn-glycerol ditetradec-7-enoyl <=> ADP + 1,2-ditetradec-7-enoyl-sn-glycerol 3-phosphate  (cytosol)
   Genes: PODO_RS22910

86. CDP-diacylglycerol synthetase (n-C14:1), EC 2.7.7.41
   CTP + 1,2-ditetradec-7-enoyl-sn-glycerol 3-phosphate <=> PPi + H+ + CDP-1,2-ditetradec-7-enoylglycerol  (cytosol)
   Genes: PODO_RS29100 and PODO_RS17835

87. Phosphatidylserine syntase (n-C14:1), EC 2.7.8.8
   L-Serine + CDP-1,2-ditetradec-7-enoylglycerol => CMP + 2 H+ + phosphatidylserine ditetradec-7-enoyl  (cytosol)
   Genes: pssA [PODO_RS27155] and pssA [PODO_RS08655]

88. Phosphatidylserine decarboxylase (n-C14:1), EC 4.1.1.65
   2 H+ + phosphatidylserine ditetradec-7-enoyl <=> CO2 + phosphatidylethanolamine ditetradec-7-enoyl  (cytosol)
   Genes: asd [PODO_RS24805]

89. 1-octadecanoyl-sn-glycerol 3-phosphate O-acyltransferase (n-C18:0), EC 2.3.1.51
   2 H+ + Octadecanoyl-ACP + 1-octadecanoyl-sn-glycerol 3-phosphate => ACP + 1,2-dioctadecanoyl-sn-glycerol 3-phosphate  (cytosol)
   Genes: PODO_RS20190

90. CDP-diacylglycerol synthetase (n-C18:0), EC 2.7.7.41
   CTP + 1,2-dioctadecanoyl-sn-glycerol 3-phosphate <=> PPi + H+ + CDP-1,2-dioctadecanoylglycerol  (cytosol)
   Genes: PODO_RS29100 and PODO_RS17835

91. Phosphatidylserine syntase (n-C18:0), EC 2.7.8.8
   L-Serine + CDP-1,2-dioctadecanoylglycerol => CMP + 2 H+ + phosphatidylserine dioctadecanoyl  (cytosol)
   Genes: pssA [PODO_RS27155] and pssA [PODO_RS08655]

92. Phosphatidylserine decarboxylase (n-C18:0), EC 4.1.1.65
   2 H+ + phosphatidylserine dioctadecanoyl <=> CO2 + phosphatidylethanolamine dioctadecanoyl  (cytosol)
   Genes: asd [PODO_RS24805]

93. diacylglycerol kinase (n-C18:0), EC 2.7.1.107
   ATP + 1,2-Diacyl-sn-glycerol dioctadecanoyl <=> ADP + 1,2-dioctadecanoyl-sn-glycerol 3-phosphate  (cytosol)
   Genes: PODO_RS22910

94. sn-Glycero-3-phosphocholine glycerophosphohydrolase, EC 3.1.4.2, 3.1.4.46
   H2O + Glycerophosphocholine => H+ + Glycerol-3-phosphate + Choline  (cytosol)
   Genes: PODO_RS09915 and PODO_RS14680 and PODO_RS05080 and PODO_RS27255
   KEGG R01030

95. Lysophospholipase L2 (2-acylglycerophosphoglycerol, n-C14:1), EC 3.1.1.5
   H2O + 2-Acyl-sn-glycero-3-phosphoglycerol tetradec-7-enoyl => H+ + Glycerophosphoglycerol + tetradecenoate  (cytosol)
   Genes: PODO_RS06085

96. Lysophospholipase L2 (2-acylglycerophosphoethanolamine, n-C14:1), EC 3.1.1.5
   H2O + 2-Acyl-sn-glycero-3-phosphoethanolamine tetradec-7-enoyl => H+ + Glycerophosphoethanolamine + tetradecenoate  (cytosol)
   Genes: PODO_RS06085

97. Lysophospholipase L1 (2-acylglycerophosphoethanolamine, n-C18:0) (periplasm), EC 3.1.1.5
   H2O + H+ + L-2-Lysophosphatidylethanolamine => Glycerophosphoethanolamine + ocdca  (cytosol)
   Genes: PODO_RS06085

98. Lysophospholipase L2 (2-acylglycerophosphotidate, n-C14:1), EC 3.1.1.5
   H2O + 2-tetradec-7-enoyl-sn-glycerol 3-phosphate => 2 H+ + Glycerol-3-phosphate + tetradecenoate  (cytosol)
   Genes: PODO_RS06085

Genes: PODO_RS06085, PODO_RS20190, PODO_RS22910, PODO_RS29100, PODO_RS17835, pssA, PODO_RS09915, PODO_RS14680, PODO_RS05080, PODO_RS27255, asd, PODO_RS20170, plsY, plsX, PODO_RS17360, pgsA

Subsystem: Glycerophospholipid metabolism